KBase model GCF_000013625.1: Inorganic Ion Transport and Metabolism
Organism: Janthinobacterium sp. Marseille
12 reactions and 20 genes.
The model file names no subsystems; reactions are grouped by the subsystem or pathway that their identifiers have in BiGG, VMH, KEGG or MetaCyc, so a group may be only a fragment of its pathway.

- H2O [cytosol] + ATP [cytosol] + Cd2+ [cytosol] => ADP [cytosol] + Phosphate [cytosol] + H+ [cytosol] + Cd2+ [extracellular space]. Cadmium-translocating P-type ATPase (EC 3.6.3.3, 3.6.3.46, 3.A.3.-.-), encoded by MMA_RS09300 and MMA_RS18245 and MMA_RS08890.
- O2 + FMNH2 + Sulfoacetate => H2O + Glyoxalate + FMN + H+ + Sulfite in the cytosol. FMNH2-dependent monooxygenase (sulfoacetate), encoded by MMA_RS03845 and MMA_RS05315.
- H2O [cytosol] + ATP [cytosol] + Fe2+ [extracellular space] => ADP [cytosol] + Phosphate [cytosol] + H+ [cytosol] + Fe2+ [cytosol]. iron (II) transport via ABC system, encoded by MMA_RS09500.
- H2O [cytosol] + ATP [cytosol] + Phosphate [extracellular space] <=> ADP [cytosol] + 2 Phosphate [cytosol] + H+ [cytosol]. phosphate-transporting ATPase (EC 3.6.3.27, 3.A.1.7.-, 7.3.2.1), encoded by MMA_RS11900 and MMA_RS11895 and MMA_RS11905 and MMA_RS11890.
- H2O [cytosol] + ATP [cytosol] + K+ [extracellular space] => ADP [cytosol] + Phosphate [cytosol] + H+ [cytosol] + K+ [cytosol]. K(+)-importing ATPase (EC 3.6.3.10, 3.6.3.12, 7.2.2.d), encoded by MMA_RS09430 or MMA_RS09435 or MMA_RS09425.
- O2 + Taurine + FMNH2 => H2O + FMN + H+ + Sulfite + Aminoacetaldehyde in the cytosol. FMN-dependent monooxygenase (taurine) (EC 1.14.14.5), encoded by MMA_RS03845 and MMA_RS05315.
- H2O [cytosol] + ATP [cytosol] + Sulfate [extracellular space] => ADP [cytosol] + Phosphate [cytosol] + Sulfate [cytosol] + H+ [cytosol]. sulfate-transporting ATPase (EC 3.6.3.25), encoded by MMA_RS03830 and MMA_RS04225 and MMA_RS13455 and MMA_RS04220 and MMA_RS13445 and MMA_RS04215 and MMA_RS13450.
- H2O [cytosol] + ATP [cytosol] + fe3 [extracellular space] => ADP [cytosol] + Phosphate [cytosol] + H+ [cytosol] + fe3 [cytosol]. ATP phosphohydrolase (ferric-ion-transporting) (EC 3.6.3.30, 7.2.2.e), no gene assigned.
- H2O [cytosol] + ATP [cytosol] + Hg2+ [cytosol] => ADP [cytosol] + Phosphate [cytosol] + H+ [cytosol] + Hg2+ [extracellular space]. Mercury (Hg+2) ABC transporter, encoded by MMA_RS09300 and MMA_RS18245 and MMA_RS08890.
- O2 + FMNH2 + ethanesulfonate => H2O + FMN + H+ + Acetaldehyde + Sulfite in the cytosol. FMNH2-dependent monooxygenase (ethanesulfonate), encoded by MMA_RS03845 and MMA_RS05315.
- H2O [cytosol] + ATP [cytosol] + H2S2O3 [extracellular space] => ADP [cytosol] + Phosphate [cytosol] + H+ [cytosol] + H2S2O3 [cytosol]. thiosulfate transport via ABC system (EC 3.6.3.25, 7.3.2.d), encoded by (MMA_RS03830 and MMA_RS13445) or MMA_RS04225.
- O2 + FMNH2 + Isethionate => H2O + FMN + H+ + Sulfite + Glycolaldehyde in the cytosol. FMNH2-dependent monooxygenase (EC 1.14.14.5), encoded by MMA_RS03845 and MMA_RS05315.